# Cardiolipin Biosynthesis CL(14:0/a-15:0/i-16:0/i-16:0) (SMP0202631)

Organism: Homo sapiens
Category: Metabolite Pathway / Metabolic

## Description
Cardiolipin (CL) is an important component of the inner mitochondrial membrane where it constitutes about 20% of the total lipid composition. It is essential for the optimal function of numerous enzymes that are involved in mitochondrial energy metabolism (Wikipedia). Cardiolipin biosynthesis occurs mainly in the mitochondria, but there also exists an alternative synthesis route for CDP-diacylglycerol that takes place in the endoplasmic reticulum. This second route may supplement this pathway. All membrane-localized enzymes are coloured dark green in the image. First, dihydroxyacetone phosphate (or glycerone phosphate) from glycolysis is used by the cytosolic enzyme glycerol-3-phosphate dehydrogenase [NAD(+)] to synthesize sn-glycerol 3-phosphate. Second, the mitochondrial outer membrane enzyme glycerol-3-phosphate acyltransferase esterifies an acyl-group to the sn-1 position of sn-glycerol 3-phosphate to form 1-acyl-sn-glycerol 3-phosphate (lysophosphatidic acid or LPA). Third, the enzyme 1-acyl-sn-glycerol-3-phosphate acyltransferase converts LPA into phosphatidic acid (PA or 1,2-diacyl-sn-glycerol 3-phosphate) by esterifying an acyl-group to the sn-2 position of the glycerol backbone. PA is then transferred to the inner mitochondrial membrane to continue cardiolipin synthesis. Fourth, magnesium-dependent phosphatidate cytidylyltransferase catalyzes the conversion of PA into CDP-diacylglycerol. Fifth, CDP-diacylglycerol--glycerol-3-phosphate 3-phosphatidyltransferase synthesizes phosphatidylglycerophosphate (PGP). Sixth, phosphatidylglycerophosphatase and protein-tyrosine phosphatase dephosphorylates PGP to form phosphatidylglycerol (PG). Last, cardiolipin synthase catalyzes the synthesis of cardiolipin by transferring a phosphatidyl group from a second CDP-diacylglycerol to PG. It requires a divalent metal cation cofactor.

## Proteins
Glycerol-3-phosphate dehydrogenase [NAD(+)], cytoplasmic (GPD1, P21695); 1-Acyl-sn-glycerol-3-phosphate acyltransferase epsilon (AGPAT5, Q9NUQ2); Phosphatidate cytidylyltransferase 2 (CDS2, O95674); CDP-diacylglycerol--glycerol-3-phosphate 3-phosphatidyltransferase, mitochondrial (PGS1, Q32NB8); Phosphatidylglycerophosphatase and protein-tyrosine phosphatase 1 (PTPMT1, Q8WUK0); Cardiolipin synthase (CRLS1, Q9UJA2); Glycerol-3-phosphate acyltransferase

## Genes in the diagram
GPAM

## Metabolites
Anteisopentadecanoyl-CoA; CDP-DG(i-16:0/i-16:0); Coenzyme A; Cytidine monophosphate; Cytidine triphosphate; Dihydroxyacetone phosphate; Glycerol 3-phosphate; Hydrogen Ion; LysoPA(14:0/0:0); NAD; NADH; PG(16:0/16:0); Phosphate; Pyrophosphate; Tetradecanoyl-CoA ; Water

## Reactions among these elements
1. Dihydroxyacetone phosphate + NADH => Glycerol 3-phosphate + NAD; catalysed by Glycerol-3-phosphate dehydrogenase [NAD(+)], cytoplasmic (GPD1)
2. Tetradecanoyl-CoA  + Glycerol 3-phosphate => Coenzyme A + LysoPA(14:0/0:0); catalysed by Glycerol-3-phosphate acyltransferase (GPAM), glycerol-3-phosphate acyltransferase

## References
PMID 16678169, PMID 21173190, PMID 22409430, PMID 18238778, PMID 16460752, PMID 24549054, PMID 7772607, PMID 14702039, PMID 17974005